One subsystem of SRR9205544.asm1 (Gibbons-Lab/2021_microbiome_course_data), a genome-scale metabolic model of an organism or community that the file does not name: 6 reactions and 4 genes.
The model file names no subsystems; reactions are grouped by the subsystem or pathway that their identifiers have in BiGG, VMH, KEGG or MetaCyc, so a group may be only a fragment of its pathway.

1. DACL
   4-aminobenzoate-glutamate + H2O + H+ <-> 4-Aminobenzoate + D-Glutamate  (cytosol)

2. Dihydropteroate synthase
   2 Amino 4 hydroxy 6 hydroxymethyl 7 8 dihydropteridine + 4-Aminobenzoate -> Dihydropteroate + H2O  (cytosol)
   Genes: k141_88_270

3. Dihydrofolate:NAD+ oxidoreductase, EC 1.5.1.3
   Folate + H+ + Nicotinamide adenine dinucleotide - reduced -> 7,8-Dihydrofolate + Nicotinamide adenine dinucleotide  (cytosol)
   Genes: k141_92_123

4. Dihydroneopterin aldolase
   Dihydroneopterin -> 2 Amino 4 hydroxy 6 hydroxymethyl 7 8 dihydropteridine + Glycolaldehyde  (cytosol)
   Genes: k141_104_19 or k141_92_29

5. 5,6,7,8-Tetrahydrofolate:NAD+ oxidoreductase, EC 1.5.1.3
   Folate + 2 H+ + 2 Nicotinamide adenine dinucleotide - reduced -> 2 Nicotinamide adenine dinucleotide + 5,6,7,8-Tetrahydrofolate  (cytosol)
   Genes: k141_92_123

6. 5,6,7,8-Tetrahydrofolate:NADP+ oxidoreductase, EC 1.5.1.3
   Folate + 2 H+ + 2 Nicotinamide adenine dinucleotide phosphate - reduced -> 2 Nicotinamide adenine dinucleotide phosphate + 5,6,7,8-Tetrahydrofolate  (cytosol)
   Genes: k141_92_123

Subsystem: Folate biosynthesis